# Metabolic pathways - Haliotis rubra (blacklip abalone) (part 1 of 12)
KEGG pathway hrj01100
Organism: Haliotis rubra (blacklip abalone) (Eukaryotes > Animals > other Protostomes > Mollusks)
Derived from the reference map by orthology, which does not show that the pathway is active here.
Class: Pathway map

## Fatty acid biosynthesis, elongation (module M00083, complete in this genome)
1) Acetyl-[acyl-carrier protein] + Malonyl-[acyl-carrier protein] <=> Acetoacetyl-[acp]. Acetyl-[acyl-carrier protein] + Malonyl-[acyl-carrier protein] <=> Acetoacetyl-[acp] + CO2 + Acyl-carrier protein (R04355, EC 2.3.1.179, 2.3.1.85). Catalysed by fatty acid synthase, animal type: 124276718, 124282414; 3-oxoacyl-[acyl-carrier-protein] synthase II: 124253127.
2) Acetoacetyl-[acp] <=> (3R)-3-Hydroxybutanoyl-[acyl-carrier protein]. (3R)-3-Hydroxybutanoyl-[acyl-carrier protein] + NADP+ <=> Acetoacetyl-[acp] + NADPH + H+ (R04533, EC 2.3.1.85). Catalysed by fatty acid synthase, animal type: 124276718, 124282414.
3) (3R)-3-Hydroxybutanoyl-[acyl-carrier protein] <=> But-2-enoyl-[acyl-carrier protein]. (3R)-3-Hydroxybutanoyl-[acyl-carrier protein] <=> But-2-enoyl-[acyl-carrier protein] + H2O (R04428, EC 2.3.1.85). Catalysed by fatty acid synthase, animal type: 124276718, 124282414.
4) But-2-enoyl-[acyl-carrier protein] <=> Butyryl-[acp]. Butyryl-[acp] + NADP+ <=> But-2-enoyl-[acyl-carrier protein] + NADPH + H+ (R04430, EC 2.3.1.85, 1.3.1.-). Catalysed by fatty acid synthase, animal type: 124276718, 124282414; mitochondrial enoyl-[acyl-carrier protein] reductase / trans-2-enoyl-CoA reductase: 124282662.
5) Butyryl-[acp] + Malonyl-[acyl-carrier protein] <=> 3-Oxohexanoyl-[acp]. Butyryl-[acp] + Malonyl-[acyl-carrier protein] <=> 3-Oxohexanoyl-[acp] + CO2 + Acyl-carrier protein (R04952, EC 2.3.1.179, 2.3.1.85). Catalysed by fatty acid synthase, animal type: 124276718, 124282414; 3-oxoacyl-[acyl-carrier-protein] synthase II: 124253127.
6) 3-Oxohexanoyl-[acp] <=> (3R)-3-Hydroxyhexanoyl-[acyl-carrier protein]. (3R)-3-Hydroxyhexanoyl-[acyl-carrier protein] + NADP+ <=> 3-Oxohexanoyl-[acp] + NADPH + H+ (R04953, EC 2.3.1.85). Catalysed by fatty acid synthase, animal type: 124276718, 124282414.
7) (3R)-3-Hydroxyhexanoyl-[acyl-carrier protein] <=> trans-Hex-2-enoyl-[acp]. (3R)-3-Hydroxyhexanoyl-[acyl-carrier protein] <=> trans-Hex-2-enoyl-[acp] + H2O (R04954, EC 2.3.1.85). Catalysed by fatty acid synthase, animal type: 124276718, 124282414.
8) trans-Hex-2-enoyl-[acp] <=> Hexanoyl-[acp]. Hexanoyl-[acp] + NADP+ <=> trans-Hex-2-enoyl-[acp] + NADPH + H+ (R04956, EC 2.3.1.85, 1.3.1.-). Catalysed by fatty acid synthase, animal type: 124276718, 124282414; mitochondrial enoyl-[acyl-carrier protein] reductase / trans-2-enoyl-CoA reductase: 124282662.
9) Hexanoyl-[acp] + Malonyl-[acyl-carrier protein] <=> 3-Oxooctanoyl-[acp]. Hexanoyl-[acp] + Malonyl-[acyl-carrier protein] <=> 3-Oxooctanoyl-[acp] + CO2 + Acyl-carrier protein (R04957, EC 2.3.1.179, 2.3.1.85). Catalysed by fatty acid synthase, animal type: 124276718, 124282414; 3-oxoacyl-[acyl-carrier-protein] synthase II: 124253127.
10) 3-Oxooctanoyl-[acp] <=> (3R)-3-Hydroxyoctanoyl-[acyl-carrier protein]. (3R)-3-Hydroxyoctanoyl-[acyl-carrier protein] + NADP+ <=> 3-Oxooctanoyl-[acp] + NADPH + H+ (R04536, EC 2.3.1.85). Catalysed by fatty acid synthase, animal type: 124276718, 124282414.
11) (3R)-3-Hydroxyoctanoyl-[acyl-carrier protein] <=> trans-Oct-2-enoyl-[acp]. (3R)-3-Hydroxyoctanoyl-[acyl-carrier protein] <=> trans-Oct-2-enoyl-[acp] + H2O (R04537, EC 2.3.1.85). Catalysed by fatty acid synthase, animal type: 124276718, 124282414.
12) trans-Oct-2-enoyl-[acp] <=> Octanoyl-[acp]. Octanoyl-[acp] + NADP+ <=> trans-Oct-2-enoyl-[acp] + NADPH + H+ (R04959, EC 2.3.1.85, 1.3.1.-). Catalysed by fatty acid synthase, animal type: 124276718, 124282414; mitochondrial enoyl-[acyl-carrier protein] reductase / trans-2-enoyl-CoA reductase: 124282662.
13) Octanoyl-[acp] + Malonyl-[acyl-carrier protein] <=> 3-Oxodecanoyl-[acp]. Octanoyl-[acp] + Malonyl-[acyl-carrier protein] <=> 3-Oxodecanoyl-[acp] + CO2 + Acyl-carrier protein (R04960, EC 2.3.1.179, 2.3.1.85). Catalysed by fatty acid synthase, animal type: 124276718, 124282414; 3-oxoacyl-[acyl-carrier-protein] synthase II: 124253127.
14) 3-Oxodecanoyl-[acp] <=> (3R)-3-Hydroxydecanoyl-[acyl-carrier protein]. (3R)-3-Hydroxydecanoyl-[acyl-carrier protein] + NADP+ <=> 3-Oxodecanoyl-[acp] + NADPH (R04534, EC 2.3.1.85). Catalysed by fatty acid synthase, animal type: 124276718, 124282414.
15) (3R)-3-Hydroxydecanoyl-[acyl-carrier protein] <=> trans-Dec-2-enoyl-[acp]. (3R)-3-Hydroxydecanoyl-[acyl-carrier protein] <=> trans-Dec-2-enoyl-[acp] + H2O (R04535, EC 2.3.1.85). Catalysed by fatty acid synthase, animal type: 124276718, 124282414.
16) trans-Dec-2-enoyl-[acp] <=> Decanoyl-[acp]. Decanoyl-[acp] + NADP+ <=> trans-Dec-2-enoyl-[acp] + NADPH + H+ (R04962, EC 2.3.1.85, 1.3.1.-). Catalysed by fatty acid synthase, animal type: 124276718, 124282414; mitochondrial enoyl-[acyl-carrier protein] reductase / trans-2-enoyl-CoA reductase: 124282662.
17) Decanoyl-[acp] + Malonyl-[acyl-carrier protein] <=> 3-Oxododecanoyl-[acp]. Decanoyl-[acp] + Malonyl-[acyl-carrier protein] <=> 3-Oxododecanoyl-[acp] + CO2 + Acyl-carrier protein (R04963, EC 2.3.1.179, 2.3.1.85). Catalysed by fatty acid synthase, animal type: 124276718, 124282414; 3-oxoacyl-[acyl-carrier-protein] synthase II: 124253127.
18) 3-Oxododecanoyl-[acp] <=> (3R)-3-Hydroxydodecanoyl-[acyl-carrier protein]. (3R)-3-Hydroxydodecanoyl-[acyl-carrier protein] + NADP+ <=> 3-Oxododecanoyl-[acp] + NADPH + H+ (R04964, EC 2.3.1.85). Catalysed by fatty acid synthase, animal type: 124276718, 124282414.
19) (3R)-3-Hydroxydodecanoyl-[acyl-carrier protein] <=> trans-Dodec-2-enoyl-[acp]. (3R)-3-Hydroxydodecanoyl-[acyl-carrier protein] <=> trans-Dodec-2-enoyl-[acp] + H2O (R04965, EC 2.3.1.85). Catalysed by fatty acid synthase, animal type: 124276718, 124282414.
20) trans-Dodec-2-enoyl-[acp] <=> Dodecanoyl-[acyl-carrier protein]. Dodecanoyl-[acyl-carrier protein] + NADP+ <=> trans-Dodec-2-enoyl-[acp] + NADPH + H+ (R04725, EC 2.3.1.85, 1.3.1.-). Catalysed by fatty acid synthase, animal type: 124276718, 124282414; mitochondrial enoyl-[acyl-carrier protein] reductase / trans-2-enoyl-CoA reductase: 124282662.
21) Dodecanoyl-[acyl-carrier protein] + Malonyl-[acyl-carrier protein] <=> 3-Oxotetradecanoyl-[acp]. Dodecanoyl-[acyl-carrier protein] + Malonyl-[acyl-carrier protein] <=> 3-Oxotetradecanoyl-[acp] + CO2 + Acyl-carrier protein (R04726, EC 2.3.1.179, 2.3.1.85). Catalysed by fatty acid synthase, animal type: 124276718, 124282414; 3-oxoacyl-[acyl-carrier-protein] synthase II: 124253127.
22) 3-Oxotetradecanoyl-[acp] <=> (3R)-3-Hydroxytetradecanoyl-[acyl-carrier protein]. (3R)-3-Hydroxytetradecanoyl-[acyl-carrier protein] + NADP+ <=> 3-Oxotetradecanoyl-[acp] + NADPH + H+ (R04566, EC 2.3.1.85). Catalysed by fatty acid synthase, animal type: 124276718, 124282414.
23) (3R)-3-Hydroxytetradecanoyl-[acyl-carrier protein] <=> trans-Tetradec-2-enoyl-[acp]. (3R)-3-Hydroxytetradecanoyl-[acyl-carrier protein] <=> trans-Tetradec-2-enoyl-[acp] + H2O (R04568, EC 2.3.1.85). Catalysed by fatty acid synthase, animal type: 124276718, 124282414.
24) trans-Tetradec-2-enoyl-[acp] <=> Tetradecanoyl-[acp]. Tetradecanoyl-[acp] + NADP+ <=> trans-Tetradec-2-enoyl-[acp] + NADPH + H+ (R04967, EC 2.3.1.85, 1.3.1.-). Catalysed by fatty acid synthase, animal type: 124276718, 124282414; mitochondrial enoyl-[acyl-carrier protein] reductase / trans-2-enoyl-CoA reductase: 124282662.
25) Tetradecanoyl-[acp] + Malonyl-[acyl-carrier protein] <=> 3-Oxohexadecanoyl-[acp]. Tetradecanoyl-[acp] + Malonyl-[acyl-carrier protein] <=> 3-Oxohexadecanoyl-[acp] + CO2 + Acyl-carrier protein (R04968, EC 2.3.1.179, 2.3.1.85). Catalysed by fatty acid synthase, animal type: 124276718, 124282414; 3-oxoacyl-[acyl-carrier-protein] synthase II: 124253127.
26) 3-Oxohexadecanoyl-[acp] <=> (3R)-3-Hydroxypalmitoyl-[acyl-carrier protein]. (3R)-3-Hydroxypalmitoyl-[acyl-carrier protein] + NADP+ <=> 3-Oxohexadecanoyl-[acp] + NADPH + H+ (R04543, EC 2.3.1.85). Catalysed by fatty acid synthase, animal type: 124276718, 124282414.
27) (3R)-3-Hydroxypalmitoyl-[acyl-carrier protein] <=> trans-Hexadec-2-enoyl-[acp]. (3R)-3-Hydroxypalmitoyl-[acyl-carrier protein] <=> trans-Hexadec-2-enoyl-[acp] + H2O (R04544, EC 2.3.1.85). Catalysed by fatty acid synthase, animal type: 124276718, 124282414.
28) trans-Hexadec-2-enoyl-[acp] <=> Hexadecanoyl-[acp]. Hexadecanoyl-[acp] + NADP+ <=> trans-Hexadec-2-enoyl-[acp] + NADPH + H+ (R04970, EC 2.3.1.85, 1.3.1.-). Catalysed by fatty acid synthase, animal type: 124276718, 124282414; mitochondrial enoyl-[acyl-carrier protein] reductase / trans-2-enoyl-CoA reductase: 124282662.

## beta-Oxidation (module M00087, complete in this genome)
1) Palmitoyl-CoA <=> trans-Hexadec-2-enoyl-CoA. Palmitoyl-CoA + FAD <=> trans-Hexadec-2-enoyl-CoA + FADH2 (R01279, EC 1.3.3.6, 1.3.8.7, 1.3.8.8, 1.3.8.9). Catalysed by acyl-CoA oxidase: 124254675, 124256479, 124263279; acyl-CoA dehydrogenase: 124257509; long-chain-acyl-CoA dehydrogenase: 124253167; very long chain acyl-CoA dehydrogenase: 124282755.
2) trans-Hexadec-2-enoyl-CoA <=> (S)-3-Hydroxyhexadecanoyl-CoA. (S)-3-Hydroxyhexadecanoyl-CoA <=> trans-Hexadec-2-enoyl-CoA + H2O (R04738, EC 4.2.1.17). Catalysed by enoyl-CoA hydratase: 124277943; enoyl-CoA hydratase / 3-hydroxyacyl-CoA dehydrogenase / 3,2-trans-enoyl-CoA isomerase: 124258930; enoyl-CoA hydratase / long-chain 3-hydroxyacyl-CoA dehydrogenase: 124279900.
3) (S)-3-Hydroxyhexadecanoyl-CoA <=> 3-Oxopalmitoyl-CoA. (S)-3-Hydroxyhexadecanoyl-CoA + NAD+ <=> 3-Oxopalmitoyl-CoA + NADH + H+ (R04737, EC 1.1.1.211, 1.1.1.35). Catalysed by 3-hydroxyacyl-CoA dehydrogenase: 124291787; enoyl-CoA hydratase / 3-hydroxyacyl-CoA dehydrogenase / 3,2-trans-enoyl-CoA isomerase: 124258930; enoyl-CoA hydratase / long-chain 3-hydroxyacyl-CoA dehydrogenase: 124279900.
4) 3-Oxopalmitoyl-CoA <=> Tetradecanoyl-CoA + Acetyl-CoA. Tetradecanoyl-CoA + Acetyl-CoA <=> CoA + 3-Oxopalmitoyl-CoA (R03991, EC 2.3.1.16). Catalysed by acetyl-CoA acyltransferase 2: 124286897; acetyl-CoA acyltransferase: 124279912; acetyl-CoA acyltransferase 1: 124264492.
5) Tetradecanoyl-CoA <=> trans-Tetradec-2-enoyl-CoA. Tetradecanoyl-CoA + FAD <=> trans-Tetradec-2-enoyl-CoA + FADH2 (R03990, EC 1.3.3.6, 1.3.8.7, 1.3.8.8, 1.3.8.9). Catalysed by acyl-CoA oxidase: 124254675, 124256479, 124263279; acyl-CoA dehydrogenase: 124257509; long-chain-acyl-CoA dehydrogenase: 124253167; very long chain acyl-CoA dehydrogenase: 124282755.
6) trans-Tetradec-2-enoyl-CoA <=> (S)-3-Hydroxytetradecanoyl-CoA. (S)-3-Hydroxytetradecanoyl-CoA <=> trans-Tetradec-2-enoyl-CoA + H2O (R04740, EC 4.2.1.17). Catalysed by enoyl-CoA hydratase: 124277943; enoyl-CoA hydratase / 3-hydroxyacyl-CoA dehydrogenase / 3,2-trans-enoyl-CoA isomerase: 124258930; enoyl-CoA hydratase / long-chain 3-hydroxyacyl-CoA dehydrogenase: 124279900.
7) (S)-3-Hydroxytetradecanoyl-CoA <=> 3-Oxotetradecanoyl-CoA. (S)-3-Hydroxytetradecanoyl-CoA + NAD+ <=> 3-Oxotetradecanoyl-CoA + NADH (R04739, EC 1.1.1.211, 1.1.1.35). Catalysed by 3-hydroxyacyl-CoA dehydrogenase: 124291787; enoyl-CoA hydratase / 3-hydroxyacyl-CoA dehydrogenase / 3,2-trans-enoyl-CoA isomerase: 124258930; enoyl-CoA hydratase / long-chain 3-hydroxyacyl-CoA dehydrogenase: 124279900.
8) 3-Oxotetradecanoyl-CoA <=> Lauroyl-CoA + Acetyl-CoA. Lauroyl-CoA + Acetyl-CoA <=> CoA + 3-Oxotetradecanoyl-CoA (R03858, EC 2.3.1.16). Catalysed by acetyl-CoA acyltransferase 2: 124286897; acetyl-CoA acyltransferase: 124279912; acetyl-CoA acyltransferase 1: 124264492.
9) Lauroyl-CoA <=> 2-trans-Dodecenoyl-CoA. Lauroyl-CoA + FAD <=> 2-trans-Dodecenoyl-CoA + FADH2 (R03857, EC 1.3.3.6, 1.3.8.7, 1.3.8.8). Catalysed by acyl-CoA oxidase: 124254675, 124256479, 124263279; acyl-CoA dehydrogenase: 124257509; long-chain-acyl-CoA dehydrogenase: 124253167.
10) 2-trans-Dodecenoyl-CoA <=> (S)-3-Hydroxydodecanoyl-CoA. (S)-3-Hydroxydodecanoyl-CoA <=> 2-trans-Dodecenoyl-CoA + H2O (R04170, EC 4.2.1.17). Catalysed by enoyl-CoA hydratase: 124277943; enoyl-CoA hydratase / 3-hydroxyacyl-CoA dehydrogenase / 3,2-trans-enoyl-CoA isomerase: 124258930; enoyl-CoA hydratase / long-chain 3-hydroxyacyl-CoA dehydrogenase: 124279900.
11) (S)-3-Hydroxydodecanoyl-CoA <=> 3-Oxododecanoyl-CoA. (S)-3-Hydroxydodecanoyl-CoA + NAD+ <=> 3-Oxododecanoyl-CoA + NADH + H+ (R04741, EC 1.1.1.211, 1.1.1.35). Catalysed by 3-hydroxyacyl-CoA dehydrogenase: 124291787; enoyl-CoA hydratase / 3-hydroxyacyl-CoA dehydrogenase / 3,2-trans-enoyl-CoA isomerase: 124258930; enoyl-CoA hydratase / long-chain 3-hydroxyacyl-CoA dehydrogenase: 124279900.
12) 3-Oxododecanoyl-CoA <=> Decanoyl-CoA + Acetyl-CoA. Decanoyl-CoA + Acetyl-CoA <=> CoA + 3-Oxododecanoyl-CoA (R04742, EC 2.3.1.16). Catalysed by acetyl-CoA acyltransferase 2: 124286897; acetyl-CoA acyltransferase: 124279912; acetyl-CoA acyltransferase 1: 124264492.
13) Decanoyl-CoA <=> trans-Dec-2-enoyl-CoA. Decanoyl-CoA + FAD <=> trans-Dec-2-enoyl-CoA + FADH2 (R04754, EC 1.3.3.6, 1.3.8.7, 1.3.8.8). Catalysed by acyl-CoA oxidase: 124254675, 124256479, 124263279; acyl-CoA dehydrogenase: 124257509; long-chain-acyl-CoA dehydrogenase: 124253167.
14) trans-Dec-2-enoyl-CoA <=> (S)-Hydroxydecanoyl-CoA. (S)-Hydroxydecanoyl-CoA <=> trans-Dec-2-enoyl-CoA + H2O (R04744, EC 4.2.1.17). Catalysed by enoyl-CoA hydratase: 124277943; enoyl-CoA hydratase / 3-hydroxyacyl-CoA dehydrogenase / 3,2-trans-enoyl-CoA isomerase: 124258930; enoyl-CoA hydratase / long-chain 3-hydroxyacyl-CoA dehydrogenase: 124279900.
15) (S)-Hydroxydecanoyl-CoA <=> 3-Oxodecanoyl-CoA. (S)-Hydroxydecanoyl-CoA + NAD+ <=> 3-Oxodecanoyl-CoA + NADH + H+ (R04743, EC 1.1.1.211, 1.1.1.35). Catalysed by 3-hydroxyacyl-CoA dehydrogenase: 124291787; enoyl-CoA hydratase / 3-hydroxyacyl-CoA dehydrogenase / 3,2-trans-enoyl-CoA isomerase: 124258930; enoyl-CoA hydratase / long-chain 3-hydroxyacyl-CoA dehydrogenase: 124279900.
16) 3-Oxodecanoyl-CoA <=> Octanoyl-CoA + Acetyl-CoA. Octanoyl-CoA + Acetyl-CoA <=> CoA + 3-Oxodecanoyl-CoA (R03778, EC 2.3.1.16). Catalysed by acetyl-CoA acyltransferase 2: 124286897; acetyl-CoA acyltransferase: 124279912; acetyl-CoA acyltransferase 1: 124264492.
17) Octanoyl-CoA <=> trans-Oct-2-enoyl-CoA. Octanoyl-CoA + FAD <=> trans-Oct-2-enoyl-CoA + FADH2 (R03777, EC 1.3.3.6, 1.3.8.7, 1.3.8.8). Catalysed by acyl-CoA oxidase: 124254675, 124256479, 124263279; acyl-CoA dehydrogenase: 124257509; long-chain-acyl-CoA dehydrogenase: 124253167.
18) trans-Oct-2-enoyl-CoA <=> (S)-3-Hydroxyoctanoyl-CoA. (S)-3-Hydroxyoctanoyl-CoA <=> trans-Oct-2-enoyl-CoA + H2O (R04746, EC 4.2.1.17). Catalysed by enoyl-CoA hydratase: 124277943; enoyl-CoA hydratase / 3-hydroxyacyl-CoA dehydrogenase / 3,2-trans-enoyl-CoA isomerase: 124258930; enoyl-CoA hydratase / long-chain 3-hydroxyacyl-CoA dehydrogenase: 124279900.
19) (S)-3-Hydroxyoctanoyl-CoA <=> 3-Oxooctanoyl-CoA. (S)-3-Hydroxyoctanoyl-CoA + NAD+ <=> 3-Oxooctanoyl-CoA + NADH + H+ (R04745, EC 1.1.1.211, 1.1.1.35). Catalysed by 3-hydroxyacyl-CoA dehydrogenase: 124291787; enoyl-CoA hydratase / 3-hydroxyacyl-CoA dehydrogenase / 3,2-trans-enoyl-CoA isomerase: 124258930; enoyl-CoA hydratase / long-chain 3-hydroxyacyl-CoA dehydrogenase: 124279900.
20) 3-Oxooctanoyl-CoA <=> Hexanoyl-CoA + Acetyl-CoA. Hexanoyl-CoA + Acetyl-CoA <=> CoA + 3-Oxooctanoyl-CoA (R04747, EC 2.3.1.16). Catalysed by acetyl-CoA acyltransferase 2: 124286897; acetyl-CoA acyltransferase: 124279912; acetyl-CoA acyltransferase 1: 124264492.
21) Hexanoyl-CoA <=> trans-Hex-2-enoyl-CoA. Hexanoyl-CoA + FAD <=> trans-Hex-2-enoyl-CoA + FADH2 (R04751, EC 1.3.3.6, 1.3.8.1, 1.3.8.5, 1.3.8.7, 1.3.8.8). Catalysed by acyl-CoA oxidase: 124254675, 124256479, 124263279; butyryl-CoA dehydrogenase: 124290705; acyl-CoA dehydrogenase: 124257509; long-chain-acyl-CoA dehydrogenase: 124253167; short-chain 2-methylacyl-CoA dehydrogenase: 124274560.
22) trans-Hex-2-enoyl-CoA <=> (S)-Hydroxyhexanoyl-CoA. (S)-Hydroxyhexanoyl-CoA <=> trans-Hex-2-enoyl-CoA + H2O (R04749, EC 4.2.1.17). Catalysed by enoyl-CoA hydratase: 124277943; enoyl-CoA hydratase / 3-hydroxyacyl-CoA dehydrogenase / 3,2-trans-enoyl-CoA isomerase: 124258930; enoyl-CoA hydratase / long-chain 3-hydroxyacyl-CoA dehydrogenase: 124279900.
23) (S)-Hydroxyhexanoyl-CoA <=> 3-Oxohexanoyl-CoA. (S)-Hydroxyhexanoyl-CoA + NAD+ <=> 3-Oxohexanoyl-CoA + NADH + H+ (R04748, EC 1.1.1.211, 1.1.1.35). Catalysed by 3-hydroxyacyl-CoA dehydrogenase: 124291787; enoyl-CoA hydratase / 3-hydroxyacyl-CoA dehydrogenase / 3,2-trans-enoyl-CoA isomerase: 124258930; enoyl-CoA hydratase / long-chain 3-hydroxyacyl-CoA dehydrogenase: 124279900.
24) 3-Oxohexanoyl-CoA <=> Butanoyl-CoA + Acetyl-CoA. Acetyl-CoA + Butanoyl-CoA <=> CoA + 3-Oxohexanoyl-CoA (R01177, EC 2.3.1.16, 2.3.1.9). Catalysed by acetyl-CoA C-acetyltransferase: 124260161, 124263367; acetyl-CoA acyltransferase 2: 124286897; acetyl-CoA acyltransferase: 124279912; acetyl-CoA acyltransferase 1: 124264492.
25) Butanoyl-CoA <=> Crotonoyl-CoA. Butanoyl-CoA + FAD <=> FADH2 + Crotonoyl-CoA (R01175, EC 1.3.3.6, 1.3.8.1, 1.3.8.7). Catalysed by acyl-CoA oxidase: 124254675, 124256479, 124263279; butyryl-CoA dehydrogenase: 124290705; acyl-CoA dehydrogenase: 124257509; short-chain 2-methylacyl-CoA dehydrogenase: 124274560.
26) Crotonoyl-CoA <=> (S)-3-Hydroxybutanoyl-CoA. (S)-3-Hydroxybutanoyl-CoA <=> Crotonoyl-CoA + H2O (R03026, EC 4.2.1.17). Catalysed by enoyl-CoA hydratase: 124277943; enoyl-CoA hydratase / 3-hydroxyacyl-CoA dehydrogenase / 3,2-trans-enoyl-CoA isomerase: 124258930; enoyl-CoA hydratase / long-chain 3-hydroxyacyl-CoA dehydrogenase: 124279900.
27) (S)-3-Hydroxybutanoyl-CoA <=> Acetoacetyl-CoA. (S)-3-Hydroxybutanoyl-CoA + NAD+ <=> Acetoacetyl-CoA + NADH + H+ (R01975, EC 1.1.1.35). Catalysed by 3-hydroxyacyl-CoA dehydrogenase: 124291787; enoyl-CoA hydratase / 3-hydroxyacyl-CoA dehydrogenase / 3,2-trans-enoyl-CoA isomerase: 124258930.
28) Acetoacetyl-CoA <=> Acetyl-CoA. 2 Acetyl-CoA <=> CoA + Acetoacetyl-CoA (R00238, EC 2.3.1.16, 2.3.1.9). Catalysed by acetyl-CoA C-acetyltransferase: 124260161, 124263367; acetyl-CoA acyltransferase 2: 124286897; acetyl-CoA acyltransferase: 124279912; acetyl-CoA acyltransferase 1: 124264492.

## Fatty acid elongation in mitochondria (module M00085, complete in this genome)
1) Acyl-CoA + Acetyl-CoA => 3-Oxoacyl-CoA. Acyl-CoA + Acetyl-CoA <=> CoA + 3-Oxoacyl-CoA (R00391, EC 2.3.1.16). Catalysed by acetyl-CoA acyltransferase 2: 124286897; acetyl-CoA acyltransferase: 124279912.
2) 3-Oxoacyl-CoA => (3S)-3-Hydroxyacyl-CoA. (3S)-3-Hydroxyacyl-CoA + NAD+ <=> 3-Oxoacyl-CoA + NADH + H+ (R01778, EC 1.1.1.211, 1.1.1.35). Catalysed by 3-hydroxyacyl-CoA dehydrogenase: 124291787; enoyl-CoA hydratase / long-chain 3-hydroxyacyl-CoA dehydrogenase: 124279900.
3) (3S)-3-Hydroxyacyl-CoA => trans-2,3-Dehydroacyl-CoA. (3S)-3-Hydroxyacyl-CoA <=> trans-2,3-Dehydroacyl-CoA + H2O (R02685, EC 4.2.1.17). Catalysed by enoyl-CoA hydratase: 124277943; enoyl-CoA hydratase / long-chain 3-hydroxyacyl-CoA dehydrogenase: 124279900.
4) trans-2,3-Dehydroacyl-CoA => Acyl-CoA. Acyl-CoA + NADP+ <=> trans-2,3-Dehydroacyl-CoA + NADPH + H+ (R07162, EC 1.3.1.38). Catalysed by mitochondrial enoyl-[acyl-carrier protein] reductase / trans-2-enoyl-CoA reductase: 124282662.
5) From the substrate of step 1: Butanoyl-CoA + Acetyl-CoA <=> 3-Oxohexanoyl-CoA. Reaction R01177 (124260161, 124263367, 124286897, 124279912, 124264492), as in step 24 of module M00087.
6) 3-Oxohexanoyl-CoA <=> (S)-Hydroxyhexanoyl-CoA. Reaction R04748 (124291787, 124258930, 124279900), as in step 23 of module M00087.
7) (S)-Hydroxyhexanoyl-CoA <=> trans-Hex-2-enoyl-CoA. Reaction R04749 (124277943, 124258930, 124279900), as in step 22 of module M00087.
8) trans-Hex-2-enoyl-CoA <=> Hexanoyl-CoA. trans-Hex-2-enoyl-CoA + NADPH + H+ <=> Hexanoyl-CoA + NADP+ (R06985, EC 1.3.1.38). Catalysed by mitochondrial enoyl-[acyl-carrier protein] reductase / trans-2-enoyl-CoA reductase: 124282662.
9) Hexanoyl-CoA + Acetyl-CoA <=> 3-Oxooctanoyl-CoA. Reaction R04747 (124286897, 124279912, 124264492), as in step 20 of module M00087.
10) 3-Oxooctanoyl-CoA <=> (S)-3-Hydroxyoctanoyl-CoA. Reaction R04745 (124291787, 124258930, 124279900), as in step 19 of module M00087.
11) (S)-3-Hydroxyoctanoyl-CoA <=> trans-Oct-2-enoyl-CoA. Reaction R04746 (124277943, 124258930, 124279900), as in step 18 of module M00087.
12) trans-Oct-2-enoyl-CoA <=> Octanoyl-CoA. Octanoyl-CoA + NADP+ <=> trans-Oct-2-enoyl-CoA + NADPH + H+ (R03776, EC 1.3.1.38). Catalysed by mitochondrial enoyl-[acyl-carrier protein] reductase / trans-2-enoyl-CoA reductase: 124282662.
13) Octanoyl-CoA + Acetyl-CoA <=> 3-Oxodecanoyl-CoA. Reaction R03778 (124286897, 124279912, 124264492), as in step 16 of module M00087.
14) 3-Oxodecanoyl-CoA <=> (S)-Hydroxydecanoyl-CoA. Reaction R04743 (124291787, 124258930, 124279900), as in step 15 of module M00087.
15) (S)-Hydroxydecanoyl-CoA <=> trans-Dec-2-enoyl-CoA. Reaction R04744 (124277943, 124258930, 124279900), as in step 14 of module M00087.
16) trans-Dec-2-enoyl-CoA <=> Decanoyl-CoA. Decanoyl-CoA + NADP+ <=> trans-Dec-2-enoyl-CoA + NADPH + H+ (R04753, EC 1.3.1.38). Catalysed by mitochondrial enoyl-[acyl-carrier protein] reductase / trans-2-enoyl-CoA reductase: 124282662.
17) Decanoyl-CoA + Acetyl-CoA <=> 3-Oxododecanoyl-CoA. Reaction R04742 (124286897, 124279912, 124264492), as in step 12 of module M00087.
18) 3-Oxododecanoyl-CoA <=> (S)-3-Hydroxydodecanoyl-CoA. Reaction R04741 (124291787, 124258930, 124279900), as in step 11 of module M00087.
19) (S)-3-Hydroxydodecanoyl-CoA <=> 2-trans-Dodecenoyl-CoA. Reaction R04170 (124277943, 124258930, 124279900), as in step 10 of module M00087.
20) 2-trans-Dodecenoyl-CoA <=> Lauroyl-CoA. Lauroyl-CoA + NADP+ <=> 2-trans-Dodecenoyl-CoA + NADPH + H+ (R03856, EC 1.3.1.38). Catalysed by mitochondrial enoyl-[acyl-carrier protein] reductase / trans-2-enoyl-CoA reductase: 124282662.
21) Lauroyl-CoA + Acetyl-CoA <=> 3-Oxotetradecanoyl-CoA. Reaction R03858 (124286897, 124279912, 124264492), as in step 8 of module M00087.
22) 3-Oxotetradecanoyl-CoA <=> (S)-3-Hydroxytetradecanoyl-CoA. Reaction R04739 (124291787, 124258930, 124279900), as in step 7 of module M00087.
23) (S)-3-Hydroxytetradecanoyl-CoA <=> trans-Tetradec-2-enoyl-CoA. Reaction R04740 (124277943, 124258930, 124279900), as in step 6 of module M00087.
24) trans-Tetradec-2-enoyl-CoA <=> Tetradecanoyl-CoA. Tetradecanoyl-CoA + NADP+ <=> trans-Tetradec-2-enoyl-CoA + NADPH + H+ (R03989, EC 1.3.1.38). Catalysed by mitochondrial enoyl-[acyl-carrier protein] reductase / trans-2-enoyl-CoA reductase: 124282662.
25) Tetradecanoyl-CoA + Acetyl-CoA <=> 3-Oxopalmitoyl-CoA. Reaction R03991 (124286897, 124279912, 124264492), as in step 4 of module M00087.
26) 3-Oxopalmitoyl-CoA <=> (S)-3-Hydroxyhexadecanoyl-CoA. Reaction R04737 (124291787, 124258930, 124279900), as in step 3 of module M00087.
27) (S)-3-Hydroxyhexadecanoyl-CoA <=> trans-Hexadec-2-enoyl-CoA. Reaction R04738 (124277943, 124258930, 124279900), as in step 2 of module M00087.
28) trans-Hexadec-2-enoyl-CoA <=> Palmitoyl-CoA. Palmitoyl-CoA + NADP+ <=> trans-Hexadec-2-enoyl-CoA + NADPH + H+ (R01278, EC 1.3.1.38). Catalysed by mitochondrial enoyl-[acyl-carrier protein] reductase / trans-2-enoyl-CoA reductase: 124282662.

## Cholesterol biosynthesis, FPP => cholesterol (module M00101, complete in this genome)
1) trans,trans-Farnesyl diphosphate <=> Presqualene diphosphate. 2 trans,trans-Farnesyl diphosphate <=> Diphosphate + Presqualene diphosphate (R00702, EC 2.5.1.21). Catalysed by farnesyl-diphosphate farnesyltransferase: 124257403.
2) Presqualene diphosphate <=> Squalene. Presqualene diphosphate + NADPH + H+ <=> Diphosphate + Squalene + NADP+ (R02872, EC 2.5.1.21). Catalysed by farnesyl-diphosphate farnesyltransferase: 124257403.
3) Squalene <=> (S)-2,3-Epoxysqualene. Squalene + Oxygen + [Reduced NADPH---hemoprotein reductase] <=> (S)-2,3-Epoxysqualene + [Oxidized NADPH---hemoprotein reductase] + H2O (R02874, EC 1.14.14.17). Catalysed by squalene monooxygenase: 124275304.
4) (S)-2,3-Epoxysqualene <=> Lanosterol (R03199, EC 5.4.99.7). Catalysed by lanosterol synthase: 124253014, 124263131.
5) Lanosterol <=> 4,4-Dimethyl-5alpha-cholesta-8,14,24-trien-3beta-ol. Lanosterol + 3 [Reduced NADPH---hemoprotein reductase] + 3 Oxygen <=> 4,4-Dimethyl-5alpha-cholesta-8,14,24-trien-3beta-ol + Formate + 3 [Oxidized NADPH---hemoprotein reductase] + 4 H2O (R05640, EC 1.14.14.154). Catalysed by sterol 14alpha-demethylase: 124283256.
6) 4,4-Dimethyl-5alpha-cholesta-8,14,24-trien-3beta-ol <=> 14-Demethyllanosterol. 14-Demethyllanosterol + NADP+ <=> 4,4-Dimethyl-5alpha-cholesta-8,14,24-trien-3beta-ol + NADPH + H+ (R05639, EC 1.3.1.70). Catalysed by Delta14-sterol reductase (lamin-B receptor): 124285962.
7) 14-Demethyllanosterol <=> 4alpha-Methylzymosterol-4-carboxylate. 14-Demethyllanosterol + 6 Ferrocytochrome b5 + 3 Oxygen + 6 H+ <=> 4alpha-Methylzymosterol-4-carboxylate + 6 Ferricytochrome b5 + 4 H2O (R07509, EC 1.14.18.9). Catalysed by methylsterol monooxygenase: 124283326.
8) 4alpha-Methylzymosterol-4-carboxylate <=> 3-Keto-4-methylzymosterol. 4alpha-Methylzymosterol-4-carboxylate + NADP+ <=> 3-Keto-4-methylzymosterol + NADPH + H+ + CO2 (R07494, EC 1.1.1.170). Catalysed by sterol-4alpha-carboxylate 3-dehydrogenase (decarboxylating): 124281694.
9) 3-Keto-4-methylzymosterol <=> 4alpha-Methylzymosterol. 3-Keto-4-methylzymosterol + NADPH + H+ <=> 4alpha-Methylzymosterol + NADP+ (R07495, EC 1.1.1.270). Catalysed by 17beta-estradiol 17-dehydrogenase / 3beta-hydroxysteroid 3-dehydrogenase: 124264874.
10) 4alpha-Methylzymosterol <=> 4alpha-Carboxy-5alpha-cholesta-8,24-dien-3beta-ol. 4alpha-Methylzymosterol + 6 Ferrocytochrome b5 + 3 Oxygen + 6 H+ <=> 4alpha-Carboxy-5alpha-cholesta-8,24-dien-3beta-ol + 6 Ferricytochrome b5 + 4 H2O (R12403, EC 1.14.18.9). Catalysed by methylsterol monooxygenase: 124283326.
11) 4alpha-Carboxy-5alpha-cholesta-8,24-dien-3beta-ol <=> Zymosterone. 4alpha-Carboxy-5alpha-cholesta-8,24-dien-3beta-ol + NADP+ <=> Zymosterone + NADPH + H+ + CO2 (R12404, EC 1.1.1.170). Catalysed by sterol-4alpha-carboxylate 3-dehydrogenase (decarboxylating): 124281694.
12) Zymosterone <=> Zymosterol. Zymosterone + NADPH + H+ <=> Zymosterol + NADP+ (R12405, EC 1.1.1.270). Catalysed by 17beta-estradiol 17-dehydrogenase / 3beta-hydroxysteroid 3-dehydrogenase: 124264874.
13) Zymosterol <=> 5alpha-Cholest-8-en-3beta-ol. Zymosterol + NADPH + H+ <=> 5alpha-Cholest-8-en-3beta-ol + NADP+ (R07498, EC 1.3.1.72). Catalysed by Delta24-sterol reductase: 124270270.
14) 5alpha-Cholest-8-en-3beta-ol <=> Lathosterol. Lathosterol <=> 5alpha-Cholest-8-en-3beta-ol (R03353, EC 5.3.3.5). Catalysed by cholestenol Delta-isomerase: 124287833.
15) Lathosterol <=> 7-Dehydrocholesterol. Lathosterol + 2 Ferrocytochrome b5 + Oxygen + 2 H+ <=> 7-Dehydrocholesterol + 2 Ferricytochrome b5 + 2 H2O (R07215, EC 1.14.19.20). Catalysed by Delta7-sterol 5-desaturase: 124258227.
16) 7-Dehydrocholesterol <=> Cholesterol. Cholesterol + NAD+ <=> 7-Dehydrocholesterol + NADH + H+ (R01451, EC 1.3.1.21). Catalysed by 7-dehydrocholesterol reductase: 124292304. Alternatively: Cholesterol + NADP+ <=> 7-Dehydrocholesterol + NADPH + H+ (R01456, EC 1.3.1.21). Catalysed by 7-dehydrocholesterol reductase: 124292304.

## Citrate cycle (TCA cycle, Krebs cycle) (module M00009, complete in this genome)
1) Acetyl-CoA + Oxaloacetate <=> Citrate. Citrate + CoA <=> Acetyl-CoA + H2O + Oxaloacetate (R00351, EC 2.3.3.1). Catalysed by citrate synthase: 124260558.
2) Citrate <=> Isocitrate. Citrate <=> cis-Aconitate + H2O (R01325, EC 4.2.1.3). Catalysed by aconitate hydratase: 124265373, 124281067. Then: Isocitrate <=> cis-Aconitate + H2O (R01900, EC 4.2.1.3). Catalysed by aconitate hydratase: 124265373, 124281067. Alternatively: Citrate <=> Isocitrate (R01324, EC 4.2.1.3). Catalysed by aconitate hydratase: 124265373, 124281067.
3) Isocitrate <=> 2-Oxoglutarate. Isocitrate + NADP+ <=> Oxalosuccinate + NADPH + H+ (R01899, EC 1.1.1.42). Catalysed by isocitrate dehydrogenase: 124255941, 124280723. Then: Oxalosuccinate <=> 2-Oxoglutarate + CO2 (R00268, EC 1.1.1.42). Catalysed by isocitrate dehydrogenase: 124255941, 124280723. Alternatively: Isocitrate + NADP+ <=> 2-Oxoglutarate + CO2 + NADPH + H+ (R00267, EC 1.1.1.42). Catalysed by isocitrate dehydrogenase: 124255941, 124280723. Alternatively: Isocitrate + NAD+ <=> 2-Oxoglutarate + CO2 + NADH + H+ (R00709, EC 1.1.1.41). Catalysed by isocitrate dehydrogenase (NAD+): 124253612, 124263263, 124288586.
4) 2-Oxoglutarate + Enzyme N6-(lipoyl)lysine => [Dihydrolipoyllysine-residue succinyltransferase] S-succinyldihydrolipoyllysine. 2-Oxoglutarate + Thiamin diphosphate <=> 3-Carboxy-1-hydroxypropyl-ThPP + CO2 (R00621, EC 1.2.4.2). Catalysed by 2-oxoglutarate dehydrogenase E1 component: 124276732. Then: 3-Carboxy-1-hydroxypropyl-ThPP + Enzyme N6-(lipoyl)lysine <=> [Dihydrolipoyllysine-residue succinyltransferase] S-succinyldihydrolipoyllysine + Thiamin diphosphate (R03316, EC 1.2.4.2). Catalysed by 2-oxoglutarate dehydrogenase E1 component: 124276732. Alternatively: 2-Oxoglutarate + Enzyme N6-(lipoyl)lysine <=> [Dihydrolipoyllysine-residue succinyltransferase] S-succinyldihydrolipoyllysine + CO2 (R01700, EC 1.2.4.2). Catalysed by 2-oxoglutarate dehydrogenase E1 component: 124276732.
5) [Dihydrolipoyllysine-residue succinyltransferase] S-succinyldihydrolipoyllysine => Succinyl-CoA + Enzyme N6-(dihydrolipoyl)lysine. Succinyl-CoA + Enzyme N6-(dihydrolipoyl)lysine <=> CoA + [Dihydrolipoyllysine-residue succinyltransferase] S-succinyldihydrolipoyllysine (R02570, EC 2.3.1.61). Catalysed by 2-oxoglutarate dehydrogenase E2 component (dihydrolipoamide succinyltransferase): 124279416.
6) Enzyme N6-(dihydrolipoyl)lysine <=> Enzyme N6-(lipoyl)lysine. Enzyme N6-(dihydrolipoyl)lysine + NAD+ <=> Enzyme N6-(lipoyl)lysine + NADH + H+ (R07618, EC 1.8.1.4). Catalysed by dihydrolipoyl dehydrogenase: 124254673.
7) Succinyl-CoA <=> Succinate. GTP + Succinate + CoA <=> GDP + Orthophosphate + Succinyl-CoA (R00432, EC 6.2.1.4). Catalysed by succinyl-CoA synthetase alpha subunit: 124267545; succinyl-CoA synthetase beta subunit: 124262777, 124282088. Alternatively: ITP + Succinate + CoA <=> IDP + Orthophosphate + Succinyl-CoA (R00727, EC 6.2.1.4). Catalysed by succinyl-CoA synthetase alpha subunit: 124267545; succinyl-CoA synthetase beta subunit: 124262777, 124282088.
8) Succinate <=> Fumarate. Quinone + Succinate <=> Hydroquinone + Fumarate (R02164, EC 1.3.5.1). Catalysed by succinate dehydrogenase (ubiquinone) flavoprotein subunit: 124286263; succinate dehydrogenase (ubiquinone) iron-sulfur subunit: 124260802, 124272598; succinate dehydrogenase (ubiquinone) cytochrome b560 subunit: 124285207, 124285215; succinate dehydrogenase (ubiquinone) membrane anchor subunit: 124266489.
9) Fumarate <=> (S)-Malate. (S)-Malate <=> Fumarate + H2O (R01082, EC 4.2.1.2). Catalysed by fumarate hydratase, class I: 124273506, 124273507; fumarate hydratase, class II: 124276116.
